phaeogem Ectocarpus sp2 MALE: phytol degradation
Organism: Ectocarpus
4 reactions and 28 genes.

1. phytol dehydrogenase (RXN66-478)
   phytol + NAD+ => phytenal + NADH + H+  (cytosol)
   Genes: (Ecto_sp2_M_contig3897_9748_1 and Ecto_sp2_M_contig1219_1636_1) or (Ecto_sp2_M_contig6167_12986_1) or (Ecto_sp2_M_contig2043_5603_1) or (Ecto_sp2_M_contig3897_9748_1) or (Ecto_sp2_M_contig1219_1636_1) or (Ecto_sp2_M_contig1005_57_1) or (Ecto_sp2_M_contig1225_1684_1)

2. RXN66-479
   phytenal + NAD+ + H2O => phytenate + NADH + 2 H+  (cytosol)
   Genes: (Ecto_sp2_M_contig1180_1376_1) or (Ecto_sp2_M_contig1290_2124_1) or (Ecto_sp2_M_contig1351_2497_1) or (Ecto_sp2_M_contig1709_4351_1) or (Ecto_sp2_M_contig820_15186_1) or (Ecto_sp2_M_contig5113_11559_1) or (Ecto_sp2_M_contig2540_7068_1) or (Ecto_sp2_M_contig1272_1987_1) or (Ecto_sp2_M_contig2734_7520_1) or (Ecto_sp2_M_contig531_11847_1)

3. phytenoyl-CoA synthetase (RXN66-480)
   phytenate + ATP + CoA => phytenoyl-CoA + AMP + diphosphate  (cytosol)
   Genes: (Ecto_sp2_M_contig22805_6372_1) or (Ecto_sp2_M_contig5229_11722_1) or (Ecto_sp2_M_contig4811_11108_1) or (Ecto_sp2_M_contig6109_12913_1) or (Ecto_sp2_M_contig15954_3841_1) or (Ecto_sp2_M_contig648_13384_1) or (Ecto_sp2_M_contig29_7881_1) or (Ecto_sp2_M_contig8061_15058_1)

4. RXN66-482
   phytenoyl-CoA + NADPH + H+ => phytanoyl-CoA + NADP+  (cytosol)
   Genes: (Ecto_sp2_M_contig2500_6957_1) or (Ecto_sp2_M_contig5690_12368_1) or (Ecto_sp2_M_contig7228_14238_1 and Ecto_sp2_M_contig13049_2224_1)